AGORA2 Streptococcus agalactiae GB00279: Glycine, serine, alanine, and threonine metabolism
Organism: Streptococcus agalactiae GB00279
17 reactions and 19 genes.

reaction | equation | compartment | EC | gene rule | PMID
O3-Acetyl-L-serine acetate-lyase (adding 3,4-dihydroxypyridin-1-yl) | 3,4-Dihydroxypyridine + O-Acetyl-L-serine ⇌ 3-(3,4-Dihydroxypyridin-1-yl)-L-alanine + Acetate + 2 H+ | cytosol | - | SAG0323_RS118265 or WP_000262516.1 | -
aspartate kinase, irreversible | L-aspartate + ATP → 4-Phospho-L-aspartate + ADP | cytosol | - | 1154914.3.5.peg | -
aspartate-semialdehyde dehydrogenase | L-Aspartate 4-semialdehyde + NADP+ + phosphate ⇌ 4-Phospho-L-aspartate + H+ + NADPH | cytosol | 1.2.1.11 | 1154914.3.772_2.peg | -
choline dehydrogenase | Choline + NAD+ → betaine aldehyde + H+ + NADH | cytosol | 1.1.1.-, 1.1.1.1 | QOR44_RS07990 or SAG0323_RS117100 or SAG0323_RS113585 or SAG0323_RS117095 | -
glycine cleavage complex | S-Aminomethyldihydrolipoylprotein + 5,6,7,8-Tetrahydrofolate → Dihydrolipolprotein + 5,10-Methylenetetrahydrofolate + Ammonium | cytosol | 2.1.2.10 | WP_000685109.1 or SAG0323_RS117225 | -
Glycine Hydroxymethyltransferase, Reversible | L-serine + 5,6,7,8-Tetrahydrofolate ⇌ Glycine + H2O + 5,10-Methylenetetrahydrofolate | cytosol | 2.1.2.1 | 1154914.3.791.peg | -
Threonine Aldolase | L-threonine ⇌ Acetaldehyde + Glycine | cytosol | 4.1.2.5 | 1154914.3.515.peg | -
glycerate dehydrogenase | H+ + 3-hydroxypyruvate + NADH ⇌ D-glycerate + NAD+ | cytosol | 1.1.1.29 | SAG0323_RS118735 or SAG0323_RS118735 or SAG0323_RS118735 | -
Glycerate dehydrogenase (NADP) | H+ + 3-hydroxypyruvate + NADPH ⇌ D-glycerate + NADP+ | cytosol | 1.1.1.79, 1.1.1.81 | SAG0323_RS118735 or SAG0323_RS118735 | -
homoserine dehydrogenase (NADH) | L-homoserine + NAD+ ⇌ L-Aspartate 4-semialdehyde + H+ + NADH | cytosol | 1.1.1.3 | 1154914.3.836.peg | -
homoserine dehydrogenase (NADPH) | L-homoserine + NADP+ ⇌ L-Aspartate 4-semialdehyde + H+ + NADPH | cytosol | 1.1.1.3 | 1154914.3.836.peg | -
homoserine kinase | ATP + L-homoserine → ADP + H+ + O-phosphonato-L-homoserine(2-) | cytosol | 2.7.1.39 | 1154914.3.835_6.peg | -
Threonine Synthase | H2O + O-phosphonato-L-homoserine(2-) → phosphate + L-threonine | cytosol | 4.2.3.1 | 1154914.3.910.peg | -
L-Threonine Deaminase | L-threonine → 2-Oxobutanoate + Ammonium | cytosol | 4.3.1.19 | - | -
3-Phospho-D-glycerateNAD+ 2-oxidoreductase | 3-Phospho-D-glycerate + NAD+ ⇌ 3-phosphonatooxypyruvate(3-) + H+ + NADH | cytosol | 1.1.1.95 | 1154914.3.274.peg | -
Phosphoserine Transaminase | 3-phosphonatooxypyruvate(3-) + L-glutamate → 2-Oxoglutarate + O-Phospho-L-serine | cytosol | 2.6.1.52 | 1154914.3.272_2.peg | -
Phosphoserine Phosphatase (L-Serine) | H2O + O-Phospho-L-serine → phosphate + L-serine | cytosol | 3.1.3.3 | 1154914.3.2073_4.peg | -

Genes: SAG0323_RS118265, WP_000262516.1, 1154914.3.772_2.peg, 1154914.3.5.peg, QOR44_RS07990, SAG0323_RS117100, SAG0323_RS113585, SAG0323_RS117095, WP_000685109.1, SAG0323_RS117225, 1154914.3.791.peg, SAG0323_RS118735, 1154914.3.836.peg, 1154914.3.835_6.peg, 1154914.3.274.peg, 1154914.3.272_2.peg, 1154914.3.2073_4.peg, 1154914.3.515.peg, 1154914.3.910.peg